AGORA2 Bacillus cereus VD014: Flavonoid, isoflavonoid, and polyphenol metabolism
Organism: Bacillus cereus VD014
35 reactions and 24 genes.

1. S-Adenosyl-L-methionine:Anhalonidine O-methyltransferase (AHDNMT)
   Anhalonidine + S-Adenosyl-L-methionine ⇌ S-Adenosyl-L-homocysteine + Anhalonine + H+  (cytosol)
   Genes: IIA_RS05465 or WP_000444379.1

2. S-adenosyl-L-methionine:aklanonate O-methyltransferase (AKMT)
   Aklanonic acid + S-Adenosyl-L-methionine ⇌ S-Adenosyl-L-homocysteine + Aklanonic acid methyl ester  (cytosol)
   Genes: IIA_RS05465 or WP_000444379.1

3. S-Adenosyl-L-methionine:zymosterol C-methyltransferase (AMZMT)
   S-Adenosyl-L-methionine + zymosterol ⇌ S-Adenosyl-L-homocysteine + Fecosterol + H+  (cytosol)
   Genes: IIA_RS10290 or WP_000679607.1

4. S-Adenosyl-L-methionine: Cycloartenol Methyltransferase (CARTNLMT)
   S-Adenosyl-L-methionine + Cycloartenol ⇌ 24-Methylenecycloartanol + S-Adenosyl-L-homocysteine + H+  (cytosol)
   Genes: IIA_RS10290 or WP_000679607.1

5. S-Adenosyl-L-methionine:D-cathine N-methyltransferase (CTHNMT)
   S-Adenosyl-L-methionine + Cathine ⇌ S-Adenosyl-L-homocysteine + H+ + (+)-Pseudoephedrine  (cytosol)
   Genes: IIA_RS05465 or WP_000444379.1

6. S-adenosyl-L-methionine:4-demethylpremithramycinone O-methyltransferase (DMPTCNMT)
   4-Demethylpremithramycinone + S-Adenosyl-L-methionine ⇌ S-Adenosyl-L-homocysteine + H+ + Premithramycinone  (cytosol)
   Genes: WP_000444379.1 or IIA_RS05465

7. S-adenosyl-L-methionine:demethylspheroidene O-methyltransferase (DMSDMT)
   S-Adenosyl-L-methionine + Hydroxyspirilloxanthin ⇌ S-Adenosyl-L-homocysteine + H+ + Spirilloxanthin  (cytosol)
   Genes: IIA_RS05465 or WP_000444379.1

8. S-adenosyl-L-methionine:demethylspheroidene O-methyltransferase (DMSDNMT)
   3,4-Dehydrorhodopin + S-Adenosyl-L-methionine ⇌ S-Adenosyl-L-homocysteine + Anhydrorhodovibrin + H+  (cytosol)
   Genes: IIA_RS05465 or WP_000444379.1

9. S-adenosyl-L-methionine:demethylspheroidene O-methyltransferase (DMSPDMT)
   S-Adenosyl-L-methionine + Demethylspheroidene ⇌ S-Adenosyl-L-homocysteine + H+ + Spheroidene  (cytosol)
   Genes: IIA_RS05465 or WP_000444379.1

10. S-adenosyl-L-methionine:demethylspheroidene O-methyltransferase (DMSPDNMT)
   3,4-Dihydrorhodovibrin + S-Adenosyl-L-methionine ⇌ S-Adenosyl-L-homocysteine + H+ + 3,4,3,4-Tetrahydrospirilloxanthin  (cytosol)
   Genes: WP_000444379.1 or IIA_RS05465

11. S-adenosyl-L-methionine:demethylspheroidene O-methyltransferase (DMTHSMT)
   S-Adenosyl-L-methionine + Rhodopin ⇌ 3,4-Dihydroanhydrorhodovibrin + S-Adenosyl-L-homocysteine + H+  (cytosol)
   Genes: WP_000444379.1 or IIA_RS05465

12. S-Adenosyl-L-methionine: Floramultine O-methyltransferase (FMLTNMT)
   S-Adenosyl-L-methionine + Floramultine ⇌ S-Adenosyl-L-homocysteine + H+ + Kreysigine  (cytosol)
   Genes: IIA_RS05465 or WP_000444379.1

13. S-Adenosyl-L-methionine: 2-Hexaprenyl-6-methoxy-1,4-benzoquinone methyltransferase (HMBQMT)
   2-Hexaprenyl-6-methoxy-1,4-benzoquinone + S-Adenosyl-L-methionine ⇌ 2-Hexaprenyl-3-methyl-6-methoxy-1,4-benzoquinone + S-Adenosyl-L-homocysteine + H+  (cytosol)
   Genes: WP_000444379.1 or IIA_RS05465

14. S-Adenosyl-L-methionine: 2-Hexaprenyl-6-hydroxyphenol methyltransferase (HPHPMT)
   2-Hexaprenyl-6-hydroxyphenol + S-Adenosyl-L-methionine ⇌ 2-Hexaprenyl-6-methoxyphenol + S-Adenosyl-L-homocysteine + H+  (cytosol)
   Genes: IIA_RS05465 or WP_000444379.1

15. S-Adenosyl-L-methionine:Isoandrocymbine O-methyltransferase (IACBNMT)
   S-Adenosyl-L-methionine + Isoandrocymbine ⇌ S-Adenosyl-L-homocysteine + H+ + O-Methylandrocymbine  (cytosol)
   Genes: WP_000444379.1 or IIA_RS05465

16. S-adenosyl-L-methionine:juvenile hormone III acid O-methyltransferase (JHIIIMT)
   S-Adenosyl-L-methionine + Juvenile hormone III acid ⇌ S-Adenosyl-L-homocysteine + Juvenile hormone III  (cytosol)
   Genes: IIA_RS05465 or WP_000444379.1

17. S-adenosyl-L-methionine:2-methyl-6-phytyl-1,4-benzoquinol C3-methyltransferase (MBQMT)
   2-Methyl-6-phytylquinol + S-Adenosyl-L-methionine ⇌ 2,3-Dimethyl-5-phytylquinol + S-Adenosyl-L-homocysteine + H+  (cytosol)
   Genes: IIA_RS05465 or WP_000444379.1

18. S-adenosyl-L-methionine:16-methoxy-2,3-dihydro-3-hydroxytabersonine N-methyltransferase (MDHHTMT)
   16-Methoxy-2,3-dihydro-3-hydroxytabersonine + S-Adenosyl-L-methionine ⇌ S-Adenosyl-L-homocysteine + Deacetoxyvindoline + H+  (cytosol)
   Genes: WP_000851107.1 or IIA_RS07080

19. S-Adenosyl-L-methionine:norephedrine N-methyltransferase (NEDNMT)
   S-Adenosyl-L-methionine + Norephedrine ⇌ S-Adenosyl-L-homocysteine + Ephedrine + H+  (cytosol)
   Genes: IIA_RS05465 or WP_000444379.1

20. S-adenosyl-L-methionine:nogalonic-acid O-methyltransferase (NGNTMT)
   S-Adenosyl-L-methionine + Nogalonic acid ⇌ S-Adenosyl-L-homocysteine + Nogalonic acid methyl ester  (cytosol)
   Genes: IIA_RS05465 or WP_000444379.1

21. Deoxylimonate A-ring-lactonohydrolase (DOLH)
   Deoxylimonate + H2O ⇌ Deoxylimononic acid D-ring-lactone + H+  (cytosol)
   Genes: IIA_RS08345 or IIA_RS22750

22. Gamma-Coniceine reductase (GCNCNR)
   gamma-Coniceine + NADPH ⇌ Coniine + NADP+  (cytosol)
   Genes: WP_000259554.1

23. hydroxycinnamoyl-CoA:anthocyanidin 3,5-diglucoside 5-O-glucoside-6-O-hydroxycinnamoyltransferase (HCCOAHCLT)
   Caffeoyl-CoA + Pelargonidin 3,5-di-beta-D-glucoside ⇌ CoA + H+ + Pelargonidin 3-glucoside 5-caffeoylglucoside  (cytosol)
   Genes: IIA_RS26575

24. hydroxycinnamoyl-CoA:anthocyanidin 3,5-diglucoside 5-O-glucoside-6-O-hydroxycinnamoyltransferase (HCCOAHCMLT)
   Caffeoyl-CoA + Delphinidin 3,5-diglucoside ⇌ CoA + Delphinidin 3-glucoside 5-caffoyl-glucoside + H+  (cytosol)
   Genes: IIA_RS26575

25. hydroxycinnamoyl-CoA:anthocyanidin 3,5-diglucoside 5-O-glucoside-6-O-hydroxycinnamoyltransferase (HCCOAHCT)
   4-coumaroyl-CoA(4-) + Pelargonidin 3,5-di-beta-D-glucoside ⇌ Pelargonidin 3-O-beta-D-glucoside 5-O-(6-coumaroyl-beta-D-glucoside) + CoA  (cytosol)
   Genes: IIA_RS26575

26. hydroxycinnamoyl-CoA:anthocyanidin 3,5-diglucoside 5-O-glucoside-6-O-hydroxycinnamoyltransferase (HCLCOAHCT)
   4-coumaroyl-CoA(4-) + Delphinidin 3,5-diglucoside ⇌ Delphinidin 3-O-beta-D-glucoside 5-O-(6-coumaroyl-beta-D-glucoside) + CoA  (cytosol)
   Genes: IIA_RS26575

27. hydroxycinnamoyl-CoA:anthocyanidin 3,5-diglucoside 5-O-glucoside-6-O-hydroxycinnamoyltransferase (HCMLCOAHCLT)
   Caffeoyl-CoA + Cyanin ⇌ Cyanidin 3-glucoside 5-caffeoylglucoside + CoA + H+  (cytosol)
   Genes: IIA_RS26575

28. hydroxycinnamoyl-CoA:anthocyanidin 3,5-diglucoside 5-O-glucoside-6-O-hydroxycinnamoyltransferase (HCMLCOAHCT)
   4-coumaroyl-CoA(4-) + Cyanin ⇌ Cyanidin 3-O-beta-D-glucoside 5-O-(6-coumaroyl-beta-D-glucoside) + CoA  (cytosol)
   Genes: IIA_RS26575

29. Kievitone-hydrate hydro-lyase (KVTNHHL)
   Kievitone hydrate ⇌ H2O + Kievitone  (cytosol)
   Genes: IIA_RS16940

30. 4-Methylumbelliferyl-acetate acylhydrolase (MBFRLAAH)
   4-Methylumbelliferyl acetate + H2O ⇌ Acetate + H+ + Hymecromone  (cytosol)
   Genes: WP_000603290.1

31. (R)-mandelate:NAD+ 2-oxidoreductase (MNDLTOR)
   NAD+ + (R)-Mandelate ⇌ Benzoylformate + H+ + NADH  (cytosol)
   Genes: IIA_RS11125 or IIA_RS17885 or WP_000414846.1 or WP_000726549.1

32. (R)-(+)-Citronellal:NAD+ Oxidoreductase (RCTRNLOR)
   H2O + NAD+ + (R)-(+)-Citronellal ⇌ Citronellate + 2 H+ + NADH  (cytosol)
   Genes: IIA_RS11125 or WP_000414846.1 or IIA_RS17885 or WP_000726549.1

33. (S)-(-)-Citronellal:NAD+ Oxidoreductase (SCTRNLOR)
   H2O + NAD+ + (S)-3,7-Dimethyloct-6-enal ⇌ Citronellate + 2 H+ + NADH  (cytosol)
   Genes: IIA_RS11125 or WP_000726549.1 or WP_000414846.1 or IIA_RS17885

34. violaxanthin-neoxanthin isomerase (epoxide-opening) (VXNTHNNI)
   Violaxanthin ⇌ Neoxanthin  (cytosol)
   Genes: WP_001166479.1 or WP_000109177.1 or WP_000134949.1 or WP_000703095.1 or WP_000797114.1 or WP_000208269.1 or WP_000721052.1 or IIA_RS11390

35. violaxanthin-neoxanthin isomerase (epoxide-opening) (VXTHNNXI)
   9-cis-Neoxanthin ⇌ 9-cis-Violaxanthin  (cytosol)
   Genes: WP_000208269.1 or WP_000797114.1 or WP_000703095.1 or IIA_RS11390 or WP_000721052.1 or WP_000134949.1 or WP_000109177.1 or WP_001166479.1